AGORA2 Escherichia coli KTE134: Citric acid cycle
Organism: Escherichia coli KTE134
26 reactions and 39 genes.

- Citrate <=> cis-Aconitate + Water in the cytosol. aconitase (half-reaction A, Citrate hydro-lyase) (EC 4.2.1.3), encoded by A1YK_RS11825 or (A1YK_RS05420 and A1YK_RS05420). MetaNetX MNXR443.
- cis-Aconitate + Water <=> Isocitrate in the cytosol. aconitase (half-reaction B, Isocitrate hydro-lyase) (EC 4.2.1.3), encoded by A1YK_RS11825 or (A1YK_RS05420 and A1YK_RS05420). MetaNetX MNXR30609.
- Isocitrate + Nicotinamide adenine dinucleotide => 2-Oxoglutarate + Carbon dioxide + Nicotinamide adenine dinucleotide - reduced in the cytosol. isocitrate dehydrogenase NAD irreversible, no gene assigned.
- 2-Oxoglutarate + proton + Thiamine diphosphate => 3-Carboxy-1-hydroxypropyl-ThPP + Carbon dioxide in the cytosol. 2-oxoglutarate dehydrogenase (EC 1.2.4.2), encoded by 1182717.3.2742_13.peg or 1182717.3.3430_11.peg or 1182717.3.3431_12.peg. MetaNetX MNXR70375.
- 3-Carboxy-1-hydroxypropyl-ThPP + lipoamide <=> S-Succinyldihydrolipoamide + Thiamine diphosphate in the cytosol. 3-Carboxy-1-hydroxypropyl-ThPP:lipoamide (EC 1.2.4.2), encoded by 1182717.3.2742_13.peg or 1182717.3.3430_11.peg or 1182717.3.3431_12.peg. MetaNetX MNXR79613.
- Isocitrate + Nicotinamide adenine dinucleotide phosphate => 2-Oxoglutarate + Carbon dioxide + Nicotinamide adenine dinucleotide phosphate - reduced in the cytosol. Isocitrate Dehydrogenase (NADP) (EC 1.1.1.42), encoded by 1182717.3.3976_7.peg.
- Isocitrate => glyoxylate + Succinate in the cytosol. Isocitrate lyase (EC 4.1.3.1), encoded by 1182717.3.454_41.peg. MetaNetX MNXR31733.
- Flavin adenine dinucleotide oxidized + Succinate => Flavin adenine dinucleotide reduced + Fumarate in the cytosol. succinate dehydrogenase, no gene assigned.
- Fumarate + Menaquinol 8 => Menaquinone 8 + Succinate in the cytosol. fumarate reductase (EC 1.3.99.1), encoded by 1182717.3.303_24.peg or 1182717.3.304_26.peg. MetaNetX MNXR26704.
- L-malate + Menaquinone 8 => Menaquinol 8 + Oxaloacetate in the cytosol. Malate dehydrogenase (menaquinone 8 as acceptor) (EC 1.1.5.4), encoded by 1182717.3.2463_40.peg. MetaNetX MNXR26688.
- L-malate + Nicotinamide adenine dinucleotide <=> proton + Nicotinamide adenine dinucleotide - reduced + Oxaloacetate in the cytosol. Malate Dehydrogenase (EC 1.1.1.299, 1.1.1.37), encoded by 1182717.3.1275_38.peg or 1182717.3.3567_38.peg. Rhea 21435; KEGG R00342; MetaNetX MNXR101439.
- ITP(3-) + Oxaloacetate => Carbon dioxide + IDP(3-) + Phosphoenolpyruvate in the cytosol. ITP oxaloacetate carboxy lyase adding ITP phosphoenolpyruvate forming, irreversible, encoded by WP_000050153.1 or A1YK_RS20755.
- Citrate + Coenzyme A + proton <=> Acetyl-CoA + Water + Oxaloacetate in the cytosol. Oxaloacetate synthase, reversible (EC 2.3.3.1, 2.3.3.3, 4.1.3.7), encoded by 1182717.3.3424.peg. MetaNetX MNXR1298.
- ATP + Oxaloacetate => ADP + Carbon dioxide + Phosphoenolpyruvate in the cytosol. phosphoenolpyruvate carboxykinase (EC 4.1.1.49), encoded by A1YK_RS19375.
- Menaquinone 8 + Succinate => Fumarate + Menaquinol 8 in the cytosol. succinate dehydrogenase (irreversible) (menaquinone8), encoded by 1182717.3.3426_29.peg or 1182717.3.3427_33.peg.
- 2-Demethylmenaquinol 8 + Fumarate => 2-Demethylmenaquinone 8 + Succinate in the cytosol. fumarate reductase (EC 1.3.99.1), encoded by 1182717.3.303_24.peg or 1182717.3.304_26.peg. MetaNetX MNXR69006.
- Ubiquinone-8 + Succinate => Fumarate + Ubiquinol-8 in the cytosol. succinate dehydrogenase (irreversible) (EC 1.3.5.2), encoded by 1182717.3.3426_29.peg or 1182717.3.3427_33.peg. MetaNetX MNXR69008.
- Fumarate + Ubiquinol-8 => Ubiquinone-8 + Succinate in the cytosol. fumarate reductase (EC 1.3.99.1), no gene assigned.
- ATP + Coenzyme A + Succinate <=> ADP + hydrogenphosphate + Succinyl-CoA in the cytosol. succinyl-CoA synthetase (ADP-forming) (EC 6.2.1.5), encoded by 1182717.3.3432_21.peg or 1182717.3.3433_20.peg. MetaNetX MNXR4958.
- dihydrolipoamide + Succinyl-CoA => S-Succinyldihydrolipoamide + Coenzyme A in the cytosol. succinyl-CoA:enzyme N6-(dihydrolipoyl)lysine S-succinyltransferase, irreversible, encoded by 1182717.3.2742_13.peg or 1182717.3.3430_11.peg or 1182717.3.3431_12.peg.
- Fumarate + Water <=> L-malate in the cytosol. Fumarase (EC 4.2.1.2), encoded by 1182717.3.318_36.peg or 1182717.3.337_35.peg or 1182717.3.3437_37.peg or 1182717.3.4975_34.peg or 1182717.3.4976_36.peg. Rhea 12463; KEGG R01082; MetaNetX MNXR99705.
- Flavin adenine dinucleotide oxidized + L-malate => Flavin adenine dinucleotide reduced + Oxaloacetate in the cytosol. (S)-Malate:FAD oxidoreductase, irreversible, encoded by A1YK_RS13140 or WP_000758076.1.
- L-malate + Ubiquinone-8 => Oxaloacetate + Ubiquinol-8 in the cytosol. Malate dehydrogenase (ubiquinone 8 as acceptor) (EC 1.1.5.4), encoded by 1182717.3.2463_40.peg. MetaNetX MNXR69427.
- L-malate + Nicotinamide adenine dinucleotide => Carbon dioxide + Nicotinamide adenine dinucleotide - reduced + Pyruvate in the cytosol. malic enzyme (NAD) (EC 1.1.1.38), encoded by A1YK_RS04700 or WP_000433464.1. MetaNetX MNXR3470.
- Citrate => Acetate + Oxaloacetate in the cytosol. Citrate Lyase (EC 4.1.3.6), encoded by A1YK_RS09065 or A1YK_RS09070 or A1YK_RS09060. Rhea 10763; KEGG R00362; MetaNetX MNXR96731.
- Flavin adenine dinucleotide reduced + Ubiquinone-8 <=> Flavin adenine dinucleotide oxidized + Ubiquinol-8 in the cytosol. succinate dehyrdogenase (EC 1.3.99.1), encoded by ((A1YK_RS23355 or A1YK_RS08595) and (WP_000775539.1 or A1YK_RS08600 or A1YK_RS23360)) or A1YK_RS08610 or A1YK_RS08605. MetaNetX MNXR84240.